Biosynthesis of secondary metabolites - Alcanivorax sp. ALC70 (part 2 of 2)
KEGG pathway alca01110
Organism: Alcanivorax sp. ALC70 (Prokaryotes > Bacteria > other Gammaproteobacteria > Alcanivorax)
Derived from the reference map by orthology, which does not show that the pathway is active here.

## Further reactions
* Acetyl-CoA <=> Malonyl-CoA. ATP + Acetyl-CoA + HCO3- <=> ADP + Orthophosphate + Malonyl-CoA (R00742, EC 6.4.1.2). Catalysed by acetyl-CoA carboxylase, biotin carboxylase subunit: accC (ASALC70_03284); acetyl-CoA carboxylase carboxyl transferase subunit alpha: accA_2 (ASALC70_00482); acetyl-CoA carboxylase carboxyl transferase subunit beta: accD_1 (ASALC70_04324); acetyl-CoA carboxylase biotin carboxyl carrier protein: accB (ASALC70_03285).
* Acetate <=> Acetyl-CoA. ATP + Acetate + CoA <=> AMP + Diphosphate + Acetyl-CoA (R00235, EC 6.2.1.1). Catalysed by acetyl-CoA synthetase: acsA_2 (ASALC70_01568), acsA_5 (ASALC70_03958).
* Propanoyl-CoA + Acetyl-CoA <=> 2-Methylacetoacetyl-CoA. Propanoyl-CoA + Acetyl-CoA <=> CoA + 2-Methylacetoacetyl-CoA (R00927, EC 2.3.1.16). Catalysed by acetyl-CoA acyltransferase: fadA_2, fadA_4, fadA_3.
* Acetaldehyde <=> Acetate. Acetaldehyde + NADP+ + H2O <=> Acetate + NADPH + H+ (R00711, EC 1.2.1.-). Catalysed by aldehyde dehydrogenase: ald1 (ASALC70_03953).
* Malonyl-CoA <=> Dodecanoyl-[acyl-carrier protein]. Malonyl-CoA + Acetyl-CoA <=> Dodecanoyl-[acyl-carrier protein] (R11671). Catalysed by 3-oxoacyl-[acyl-carrier protein] reductase: fabG_1 (ASALC70_00351), fabG1 (ASALC70_01102), fabG_2 (ASALC70_01329), fabG_9 (ASALC70_03559), fabG_10 (ASALC70_03709); enoyl-[acyl-carrier protein] reductase I: fabI_1 (ASALC70_00211), fabI_2 (ASALC70_00212); [acyl-carrier-protein] S-malonyltransferase: fabD.
* 4-Hydroxybenzoyl-CoA <=> 4-Hydroxybenzoate. 4-Hydroxybenzoyl-CoA + H2O <=> 4-Hydroxybenzoate + CoA (R01301, EC 3.1.2.23). Catalysed by 4-hydroxybenzoyl-CoA thioesterase: ybgC_1 (ASALC70_00858).
* L-Aspartate <=> Oxaloacetate. L-Aspartate + 2-Oxoglutarate <=> Oxaloacetate + L-Glutamate (R00355, EC 2.6.1.1). Catalysed by aspartate aminotransferase: ASALC70_00656, ASALC70_02503.
* Oxaloacetate <=> Phosphoenolpyruvate. ATP + Oxaloacetate <=> ADP + Phosphoenolpyruvate + CO2 (R00341, EC 4.1.1.49). Catalysed by phosphoenolpyruvate carboxykinase (ATP): pckA_1 (ASALC70_02874).
* Pyruvate <=> Phosphoenolpyruvate. ATP + Pyruvate + H2O <=> AMP + Phosphoenolpyruvate + Orthophosphate (R00199, EC 2.7.9.2). Catalysed by pyruvate, water dikinase: ppsA_2 (ASALC70_00061).
* Pyruvate <=> Phosphoenolpyruvate. ATP + Pyruvate <=> ADP + Phosphoenolpyruvate (R00200, EC 2.7.1.40). Catalysed by pyruvate kinase: pykA_2 (ASALC70_02613).
* Pyruvate <=> Acetyl-CoA. Pyruvate + CoA + NAD+ <=> Acetyl-CoA + CO2 + NADH + H+ (R00209, EC 1.2.1.104). Catalysed by pyruvate dehydrogenase E1 component: aceE_1 (ASALC70_01113); dihydrolipoyl dehydrogenase: lpd_2; pyruvate dehydrogenase E2 component (dihydrolipoyllysine-residue acetyltransferase): aceF (ASALC70_01112).
* 4-Coumarate <=> 4-Hydroxystyrene. 4-Coumarate <=> 4-Hydroxystyrene + CO2 (R02952, EC 4.1.1.102). Catalysed by flavin prenyltransferase: ubiX, bsdB.
* Sinapyl alcohol <=> Syringyl lignin (R03919, EC 1.11.1.21). Catalysed by catalase-peroxidase: katG (ASALC70_02037).
* L-Tyrosine <=> 3-(4-Hydroxyphenyl)pyruvate. L-Tyrosine + 2-Oxoglutarate <=> 3-(4-Hydroxyphenyl)pyruvate + L-Glutamate (R00734, EC 2.6.1.1, 2.6.1.9). Catalysed by aspartate aminotransferase: ASALC70_00656, ASALC70_02503; histidinol-phosphate aminotransferase: hisC_1, hisC_3.
* Coniferyl alcohol <=> Guaiacyl lignin (R02596, EC 1.11.1.21). Catalysed by catalase-peroxidase: katG.
* 4-Coumaryl alcohol <=> p-Hydroxyphenyl lignin (R04007, EC 1.11.1.21). Catalysed by catalase-peroxidase: katG.
* Dimethylallyl diphosphate <=> tRNA containing 6-isopentenyladenosine. Dimethylallyl diphosphate + tRNA adenine <=> Diphosphate + tRNA containing 6-isopentenyladenosine (R01122, EC 2.5.1.75). Catalysed by tRNA dimethylallyltransferase: miaA (ASALC70_02929).
* Dimethylallyl diphosphate <=> 1-Hydroxy-2-methyl-2-butenyl 4-diphosphate. Dimethylallyl diphosphate + 2 Oxidized ferredoxin + H2O <=> 1-Hydroxy-2-methyl-2-butenyl 4-diphosphate + 2 Reduced ferredoxin + 2 H+ (R08210, EC 1.17.7.4). Catalysed by 4-hydroxy-3-methylbut-2-en-1-yl diphosphate reductase: ispH.
* Menaquinone <=> Menaquinol. Menaquinone + H+ + NADH <=> Menaquinol + NAD+ (R02964, EC 1.6.5.2). Catalysed by NAD(P)H dehydrogenase (quinone): ASALC70_00558, wrbA (ASALC70_00950), ASALC70_01630.
* 2,3-Dihydroxybenzoate <=> Enterochelin. 6 ATP + 3 2,3-Dihydroxybenzoate + 3 L-Serine <=> Enterochelin + 6 AMP + 6 Diphosphate (R07644, EC 6.3.2.14). Catalysed by enterobactin synthetase component D / holo-[acyl-carrier protein] synthase: entD (ASALC70_03164).
* Phylloquinol <=> Phylloquinone. Phylloquinone + NADH + H+ <=> Phylloquinol + NAD+ (R03816, EC 1.6.5.2). Catalysed by NAD(P)H dehydrogenase (quinone): ASALC70_00558, wrbA, ASALC70_01630.
* L-Valine <=> 3-Methyl-2-oxobutanoic acid. L-Valine + Pyruvate <=> 3-Methyl-2-oxobutanoic acid + L-Alanine (R01215, EC 2.6.1.66). Catalysed by alanine-synthesizing transaminase: alaA (ASALC70_04193).
* 2-Oxoglutarate <=> Succinyl-CoA. 2-Oxoglutarate + CoA + NAD+ <=> Succinyl-CoA + CO2 + NADH + H+ (R08549, EC 1.2.1.105). Catalysed by 2-oxoglutarate dehydrogenase E1 component: sucA_1 (ASALC70_04277); dihydrolipoyl dehydrogenase: lpd_2; 2-oxoglutarate dehydrogenase E2 component (dihydrolipoamide succinyltransferase): sucB (ASALC70_04279).
* L-Glutamate <=> 2-Oxoglutarate. 2 L-Glutamate + NADP+ <=> L-Glutamine + 2-Oxoglutarate + NADPH + H+ (R00114, EC 1.4.1.13). Catalysed by glutamate synthase (NADPH) small chain: gltD_2 (ASALC70_01685).
* L-Glutamate <=> L-Glutamyl 5-phosphate. ATP + L-Glutamate <=> ADP + L-Glutamyl 5-phosphate (R00239, EC 2.7.2.11). Catalysed by glutamate 5-kinase: proB (ASALC70_01414).
* L-Glutamate <=> N-Acetyl-L-glutamate. Acetyl-CoA + L-Glutamate <=> CoA + N-Acetyl-L-glutamate (R00259, EC 2.3.1.1). Catalysed by glutamate N-acetyltransferase / amino-acid N-acetyltransferase: argJ (ASALC70_01134); amino-acid N-acetyltransferase: argA (ASALC70_02797).
* N-Acetyl-L-glutamate <=> N-Acetyl-L-glutamate 5-phosphate. ATP + N-Acetyl-L-glutamate <=> ADP + N-Acetyl-L-glutamate 5-phosphate (R02649, EC 2.7.2.8). Catalysed by acetylglutamate kinase: argB (ASALC70_02183).
* L-Glutamate + L-Aspartate 4-semialdehyde <=> 2-Oxoglutarate + L-2,4-Diaminobutanoate (R06977, EC 2.6.1.76). Catalysed by diaminobutyrate-2-oxoglutarate transaminase: ectB_2 (ASALC70_03120).
* Uroporphyrinogen I <=> Coproporphyrinogen I. Uroporphyrinogen I <=> Coproporphyrinogen I + 4 CO2 (R04972, EC 4.1.1.37). Catalysed by uroporphyrinogen decarboxylase: hemE_1.
* Heme <=> Heme O. Heme + H2O + trans,trans-Farnesyl diphosphate <=> Heme O + Diphosphate (R07411, EC 2.5.1.141). Catalysed by heme o synthase: ctaB (ASALC70_03413).
* Heme O <=> Heme A. Heme O + H2O + 2 Acceptor <=> Heme A + 2 Reduced acceptor (R07412, EC 1.17.99.9). Catalysed by heme a synthase: ctaA (ASALC70_03414).
* Heme <=> Biliverdin-IX-delta. Heme + 3 Reduced acceptor + 3 Oxygen <=> Biliverdin-IX-delta + CO + Fe2+ + 3 Acceptor + 3 H2O (R11816, EC 1.14.99.58). Catalysed by heme oxygenase (biliverdin-IX-beta and delta-forming): ASALC70_00415.
* 3-Phospho-D-glycerate <=> 3-Phospho-D-glyceroyl phosphate. ATP + 3-Phospho-D-glycerate <=> ADP + 3-Phospho-D-glyceroyl phosphate (R01512, EC 2.7.2.3). Catalysed by phosphoglycerate kinase: pgk (ASALC70_02103).
* 3-Phospho-D-glycerate <=> 3-Phosphonooxypyruvate. 3-Phospho-D-glycerate + NAD+ <=> 3-Phosphonooxypyruvate + NADH + H+ (R01513, EC 1.1.1.95). Catalysed by D-3-phosphoglycerate dehydrogenase / 2-oxoglutarate reductase: serA_1 (ASALC70_00827), serA_2 (ASALC70_02358).
* L-Serine <=> Pyruvate. L-Serine <=> Pyruvate + Ammonia (R00220, EC 4.3.1.19). Catalysed by threonine dehydratase: ilvA_2 (ASALC70_02087).
* L-Serine <=> O-Phospho-L-serine. O-Phospho-L-serine + H2O <=> L-Serine + Orthophosphate (R00582, EC 3.1.3.3). Catalysed by phosphoserine phosphatase: ASALC70_02912; phosphoserine / homoserine phosphotransferase: thrH_2.
* O-Phospho-L-serine <=> 3-Phosphonooxypyruvate. O-Phospho-L-serine + 2-Oxoglutarate <=> 3-Phosphonooxypyruvate + L-Glutamate (R04173, EC 2.6.1.52). Catalysed by phosphoserine aminotransferase: serC (ASALC70_04150).
* L-Homocysteine <=> L-Methionine. 5-Methyltetrahydrofolate + L-Homocysteine <=> Tetrahydrofolate + L-Methionine (R00946, EC 2.1.1.13). Catalysed by 5-methyltetrahydrofolate--homocysteine methyltransferase: metH (ASALC70_00024).
* 2-(2'-Methylthio)ethylmalic acid <=> 3-(2'-Methylthio)ethylmalic acid (R08620, EC 4.2.1.170). Catalysed by 3-isopropylmalate/(R)-2-methylmalate dehydratase large subunit: leuC.
* 2-Oxo-5-methylthiopentanoic acid <=> Homomethionine. 2-Oxo-5-methylthiopentanoic acid + L-Amino acid <=> Homomethionine + 2-Oxo acid (R08622, EC 2.6.1.-). Catalysed by branched-chain amino acid aminotransferase: ilvE_1.
* L-Homocysteine <=> L-Methionine. 5-Methyltetrahydropteroyltri-L-glutamate + L-Homocysteine <=> Tetrahydropteroyltri-L-glutamate + L-Methionine (R04405, EC 2.1.1.14). Catalysed by 5-methyltetrahydropteroyltriglutamate--homocysteine methyltransferase: metE (ASALC70_03861).
* D-Glycerate <=> 2-Phospho-D-glycerate. D-Glycerate + ATP <=> 2-Phospho-D-glycerate + ADP (R08572, EC 2.7.1.165). Catalysed by glycerate 2-kinase: ttuD_2 (ASALC70_02864).
* 2-Phospho-D-glycerate <=> Phosphoenolpyruvate. 2-Phospho-D-glycerate <=> Phosphoenolpyruvate + H2O (R00658, EC 4.2.1.11). Catalysed by enolase 1/2/3: eno (ASALC70_00477).
* 2-Phospho-D-glycerate <=> 3-Phospho-D-glycerate (R01518, EC 5.4.2.11). Catalysed by 2,3-bisphosphoglycerate-dependent phosphoglycerate mutase: gpmA_2 (ASALC70_04123).
* Ammonia <=> L-Glutamine. L-Glutamine + H2O <=> L-Glutamate + Ammonia (R00256, EC 6.3.5.5). Catalysed by carbamoyl-phosphate synthase large subunit: carB; carbamoyl-phosphate synthase small subunit: carA.
* L-Proline <=> (S)-1-Pyrroline-5-carboxylate. L-Proline + NAD+ <=> (S)-1-Pyrroline-5-carboxylate + NADH + H+ (R01248, EC 1.5.1.2). Catalysed by pyrroline-5-carboxylate reductase: proC_1 (ASALC70_02287).
* L-Proline <=> (S)-1-Pyrroline-5-carboxylate. L-Proline + NADP+ <=> (S)-1-Pyrroline-5-carboxylate + NADPH + H+ (R01251, EC 1.5.1.2). Catalysed by pyrroline-5-carboxylate reductase: proC_1.
* Links Triacylglycerol and 1,2-Diacyl-sn-glycerol. Triacylglycerol + H2O <=> 1,2-Diacyl-sn-glycerol + Fatty acid (R02250, EC 3.1.1.3). Catalysed by triacylglycerol lipase: lip (ASALC70_04121); TAG lipase / steryl ester hydrolase / phospholipase A2 / LPA acyltransferase: ASALC70_00452.
* CDP-diacylglycerol <=> Phosphatidylserine. CDP-diacylglycerol + L-Serine <=> CMP + Phosphatidylserine (R01800, EC 2.7.8.8). Catalysed by CDP-diacylglycerol---serine O-phosphatidyltransferase: ASALC70_01371.
* Phosphatidylserine <=> Phosphatidylethanolamine. Phosphatidylserine <=> Phosphatidylethanolamine + CO2 (R02055, EC 4.1.1.65). Catalysed by phosphatidylserine decarboxylase: psd (ASALC70_02915).
* Phosphatidate <=> CDP-diacylglycerol. CTP + Phosphatidate <=> Diphosphate + CDP-diacylglycerol (R01799, EC 2.7.7.41). Catalysed by phosphatidate cytidylyltransferase: cdsA (ASALC70_00497).
* Phosphatidate <=> 1-Acyl-sn-glycerol 3-phosphate. Phosphatidate + CoA <=> 1-Acyl-sn-glycerol 3-phosphate + Acyl-CoA (R02241, EC 2.3.1.51). Catalysed by 1-acyl-sn-glycerol-3-phosphate acyltransferase: ASALC70_02379, plsC (ASALC70_03402); TAG lipase / steryl ester hydrolase / phospholipase A2 / LPA acyltransferase: ASALC70_00452.
* Links Triacylglycerol and 1,2-Diacyl-sn-glycerol. Triacylglycerol + CoA <=> 1,2-Diacyl-sn-glycerol + Acyl-CoA (R02251, EC 2.3.1.20). Catalysed by wax synthase / diacylglycerol O-acyltransferase: wax-dgaT (ASALC70_02400).
* Phosphatidylcholine <=> (9Z,12Z,15Z)-Octadecatrienoic acid. Phosphatidylcholine + H2O <=> 1-Acyl-sn-glycero-3-phosphocholine + (9Z,12Z,15Z)-Octadecatrienoic acid (R07859, EC 3.1.1.4). Catalysed by phospholipase A1/A2: pldA (ASALC70_03158); TAG lipase / steryl ester hydrolase / phospholipase A2 / LPA acyltransferase: ASALC70_00452.
* Phosphatidylcholine <=> (9Z,12Z,15Z)-Octadecatrienoic acid. Phosphatidylcholine + H2O <=> 2-Acyl-sn-glycero-3-phosphocholine + (9Z,12Z,15Z)-Octadecatrienoic acid (R07860, EC 3.1.1.32). Catalysed by phospholipase A1/A2: pldA.
* ADP <=> ATP. ATP + NDP <=> ADP + Nucleoside triphosphate (R00331, EC 2.7.4.6). Catalysed by nucleoside-diphosphate kinase: ndk (ASALC70_03470).
* L-Glutamate 5-semialdehyde <=> L-Glutamyl 5-phosphate. L-Glutamate 5-semialdehyde + Orthophosphate + NADP+ <=> L-Glutamyl 5-phosphate + NADPH + H+ (R03313, EC 1.2.1.41). Catalysed by glutamate-5-semialdehyde dehydrogenase: proA (ASALC70_03363).
* N-Acetyl-L-glutamate 5-semialdehyde <=> N-Acetyl-L-glutamate 5-phosphate. N-Acetyl-L-glutamate 5-semialdehyde + Orthophosphate + NADP+ <=> N-Acetyl-L-glutamate 5-phosphate + NADPH + H+ (R03443, EC 1.2.1.38). Catalysed by N-acetyl-gamma-glutamyl-phosphate reductase: argC_2 (ASALC70_00721).
* L-Ornithine <=> Putrescine. L-Ornithine <=> Putrescine + CO2 (R00670, EC 4.1.1.17). Catalysed by ornithine decarboxylase: speF_1 (ASALC70_03920), ldc (ASALC70_04356).
* S-Adenosylmethioninamine + Putrescine <=> Spermidine. S-Adenosylmethioninamine + Putrescine <=> 5'-Methylthioadenosine + Spermidine (R01920, EC 2.5.1.16). Catalysed by spermidine synthase: speE_1 (ASALC70_02643).
* sn-Glycerol 3-phosphate <=> Glycerone phosphate. sn-Glycerol 3-phosphate + NAD+ <=> Glycerone phosphate + NADH + H+ (R00842, EC 1.1.1.94). Catalysed by glycerol-3-phosphate dehydrogenase (NAD(P)+): gpsA (ASALC70_04291).
* sn-Glycerol 3-phosphate <=> Glycerone phosphate. sn-Glycerol 3-phosphate + NADP+ <=> Glycerone phosphate + NADPH + H+ (R00844, EC 1.1.1.94). Catalysed by glycerol-3-phosphate dehydrogenase (NAD(P)+): gpsA.
* sn-Glycerol 3-phosphate <=> Glycerone phosphate. sn-Glycerol 3-phosphate + FAD <=> Glycerone phosphate + FADH2 (R00848, EC 1.1.5.3). Catalysed by glycerol-3-phosphate dehydrogenase: glpD (ASALC70_00077).
* sn-Glycerol 3-phosphate <=> 1-Acyl-sn-glycerol 3-phosphate. sn-Glycerol 3-phosphate + Acyl-CoA <=> 1-Acyl-sn-glycerol 3-phosphate + CoA (R00851, EC 2.3.1.15). Catalysed by glycerol-3-phosphate O-acyltransferase: plsB (ASALC70_00516).
* sn-Glycerol 3-phosphate <=> 1-Acyl-sn-glycerol 3-phosphate. Acyl phosphate + sn-Glycerol 3-phosphate <=> 1-Acyl-sn-glycerol 3-phosphate + Orthophosphate (R12241, EC 2.3.1.275). Catalysed by acyl phosphate:glycerol-3-phosphate acyltransferase: plsY (ASALC70_03213).
* D-Ribulose 5-phosphate <=> D-Xylulose 5-phosphate (R01529, EC 5.1.3.1). Catalysed by ribulose-phosphate 3-epimerase: rpe (ASALC70_03240).
* 2-Polyprenyl-6-methoxyphenol <=> 2-Polyprenyl-6-methoxy-1,4-benzoquinone. 2-Polyprenyl-6-methoxyphenol + Oxygen <=> 2-Polyprenyl-6-methoxy-1,4-benzoquinone + H2O (R08773, EC 1.14.13.-). Catalysed by 2-octaprenyl-6-methoxyphenol hydroxylase: ubiH.
* 2-Polyprenyl-6-methoxy-1,4-benzoquinone <=> 2-Polyprenyl-3-methyl-6-methoxy-1,4-benzoquinone. 2-Polyprenyl-6-methoxy-1,4-benzoquinone + S-Adenosyl-L-methionine <=> 2-Polyprenyl-3-methyl-6-methoxy-1,4-benzoquinone + S-Adenosyl-L-homocysteine (R08774). Catalysed by demethylmenaquinone methyltransferase / 2-methoxy-6-polyprenyl-1,4-benzoquinol methylase: ubiE.
* 2-Polyprenyl-3-methyl-6-methoxy-1,4-benzoquinone <=> 2-Polyprenyl-3-methyl-5-hydroxy-6-methoxy-1,4-benzoquinone. 2-Polyprenyl-3-methyl-6-methoxy-1,4-benzoquinone + Reduced acceptor + Oxygen <=> 2-Polyprenyl-3-methyl-5-hydroxy-6-methoxy-1,4-benzoquinone + Acceptor + H2O (R08775, EC 1.14.13.-). Catalysed by 3-demethoxyubiquinol 3-hydroxylase: coq7.
* D-Fructose 6-phosphate <=> D-Fructose 1,6-bisphosphate. ATP + D-Fructose 6-phosphate <=> ADP + D-Fructose 1,6-bisphosphate (R00756, EC 2.7.1.11). Catalysed by ATP-dependent phosphofructokinase / diphosphate-dependent phosphofructokinase: pfp_2 (ASALC70_03316).
* D-Fructose 1,6-bisphosphate <=> Glycerone phosphate + D-Glyceraldehyde 3-phosphate (R01068, EC 4.1.2.13). Catalysed by fructose-bisphosphate aldolase, class II: fda (ASALC70_02102).
* D-Glyceraldehyde 3-phosphate <=> Glycerone phosphate (R01015, EC 5.3.1.1). Catalysed by triosephosphate isomerase (TIM): tpiA (ASALC70_01582).
* D-Glyceraldehyde 3-phosphate <=> 3-Phospho-D-glyceroyl phosphate. D-Glyceraldehyde 3-phosphate + Orthophosphate + NAD+ <=> 3-Phospho-D-glyceroyl phosphate + NADH + H+ (R01061, EC 1.2.1.12). Catalysed by glyceraldehyde 3-phosphate dehydrogenase (phosphorylating): gap2 (ASALC70_00629), gapA (ASALC70_02104).
* D-Glyceraldehyde 3-phosphate + D-Fructose 6-phosphate <=> D-Erythrose 4-phosphate + D-Xylulose 5-phosphate. D-Fructose 6-phosphate + D-Glyceraldehyde 3-phosphate <=> D-Erythrose 4-phosphate + D-Xylulose 5-phosphate (R01067, EC 2.2.1.1). Catalysed by transketolase: tktA (ASALC70_02105).
* D-Glyceraldehyde 3-phosphate + Sedoheptulose 7-phosphate <=> D-Xylulose 5-phosphate + D-Ribose 5-phosphate. Sedoheptulose 7-phosphate + D-Glyceraldehyde 3-phosphate <=> D-Ribose 5-phosphate + D-Xylulose 5-phosphate (R01641, EC 2.2.1.1). Catalysed by transketolase: tktA.
* D-Ribose 5-phosphate <=> 5-Phospho-alpha-D-ribose 1-diphosphate. ATP + D-Ribose 5-phosphate <=> AMP + 5-Phospho-alpha-D-ribose 1-diphosphate (R01049, EC 2.7.6.1). Catalysed by ribose-phosphate pyrophosphokinase: prs (ASALC70_01275).
* D-Ribose 5-phosphate <=> D-Ribulose 5-phosphate (R01056, EC 5.3.1.6). Catalysed by ribose 5-phosphate isomerase A: rpiA (ASALC70_02088).
* D-Glyceraldehyde 3-phosphate + Sedoheptulose 7-phosphate <=> D-Erythrose 4-phosphate + D-Fructose 6-phosphate. Sedoheptulose 7-phosphate + D-Glyceraldehyde 3-phosphate <=> D-Erythrose 4-phosphate + D-Fructose 6-phosphate (R08575, EC 2.2.1.2). Catalysed by transaldolase: talB (ASALC70_04258).
* D-Fructose 6-phosphate <=> D-Fructose 1,6-bisphosphate. Diphosphate + D-Fructose 6-phosphate <=> Orthophosphate + D-Fructose 1,6-bisphosphate (R00764, EC 2.7.1.90). Catalysed by ATP-dependent phosphofructokinase / diphosphate-dependent phosphofructokinase: pfp_2.
* 2-Oxoadipate <=> Glutaryl-CoA. 2-Oxoadipate + CoA + NAD+ <=> Glutaryl-CoA + CO2 + NADH + H+ (R01933, EC 1.2.1.-). Catalysed by dihydrolipoyl dehydrogenase: lpd_2; 2-oxoglutarate dehydrogenase E2 component (dihydrolipoamide succinyltransferase): sucB.
* Glutaryl-CoA <=> Crotonoyl-CoA. Glutaryl-CoA + Electron-transferring flavoprotein <=> Crotonoyl-CoA + Reduced electron-transferring flavoprotein + CO2 (R02488, EC 1.3.8.6). Catalysed by glutaryl-CoA dehydrogenase: mmgC_3 (ASALC70_01959).
* Indole <=> L-Tryptophan. L-Serine + Indole <=> L-Tryptophan + H2O (R00674, EC 4.2.1.20). Catalysed by tryptophan synthase alpha chain: trpA; tryptophan synthase beta chain: trpB_1; tryptophan synthase beta chain: trpB_2.
* S-Adenosyl-L-methionine <=> S-Adenosylmethioninamine. S-Adenosyl-L-methionine + H+ <=> S-Adenosylmethioninamine + CO2 (R00178, EC 4.1.1.50). Catalysed by S-adenosylmethionine decarboxylase: speD (ASALC70_03265).
* Urea <=> Urea-1-carboxylate. ATP + Urea + HCO3- <=> ADP + Orthophosphate + Urea-1-carboxylate (R00774, EC 6.3.4.6). Catalysed by urea/guanidine carboxylase: accA1_1 (ASALC70_01824), accA1_2 (ASALC70_03441).
* Urea-1-carboxylate <=> CO2. Urea-1-carboxylate + H2O <=> 2 CO2 + 2 Ammonia (R00005, EC 3.5.1.54). Catalysed by allophanate hydrolase: atzF (ASALC70_01823).
* L-Arginine <=> Agmatine. L-Arginine <=> Agmatine + CO2 (R00566, EC 4.1.1.19). Catalysed by arginine decarboxylase: adiA_2 (ASALC70_02751); arginine decarboxylase: speA (ASALC70_02644).
* Prephenate <=> 3-(4-Hydroxyphenyl)pyruvate. Prephenate + NAD+ <=> 3-(4-Hydroxyphenyl)pyruvate + CO2 + NADH + H+ (R01728, EC 1.3.1.12). Catalysed by cyclohexadieny/prephenate dehydrogenase / 3-phosphoshikimate 1-carboxyvinyltransferase: aroA.
* Isocitrate <=> 2-Oxoglutarate. Isocitrate + NAD+ <=> 2-Oxoglutarate + CO2 + NADH + H+ (R00709, EC 1.1.1.41). Catalysed by isocitrate dehydrogenase (NAD+): icd_1 (ASALC70_01901).
* Isocitrate <=> Oxalosuccinate. Isocitrate + NADP+ <=> Oxalosuccinate + NADPH + H+ (R01899, EC 1.1.1.42). Catalysed by isocitrate dehydrogenase: icd_2 (ASALC70_04438).
* Oxalosuccinate <=> 2-Oxoglutarate. Oxalosuccinate <=> 2-Oxoglutarate + CO2 (R00268, EC 1.1.1.42). Catalysed by isocitrate dehydrogenase: icd_2.
* (S)-Malate <=> Fumarate. (S)-Malate <=> Fumarate + H2O (R01082, EC 4.2.1.2). Catalysed by fumarate hydratase, class I: fumB (ASALC70_00553); fumarate hydratase, class II: fumC (ASALC70_02390).
* D-Glucose 1-phosphate <=> alpha-D-Glucose 6-phosphate (R00959, EC 5.4.2.2). Catalysed by phosphomannomutase / phosphoglucomutase: algC_3.
* alpha-D-Glucose 6-phosphate <=> beta-D-Glucose 6-phosphate (R02739, EC 5.3.1.9). Catalysed by glucose-6-phosphate isomerase: pgi (ASALC70_04115).
* alpha-D-Glucose 6-phosphate <=> beta-D-Fructose 6-phosphate (R02740, EC 5.3.1.9). Catalysed by glucose-6-phosphate isomerase: pgi.
* alpha-D-Glucose 6-phosphate <=> D-Fructose 6-phosphate (R13199, EC 5.3.1.9). Catalysed by glucose-6-phosphate isomerase: pgi.
* D-Glucose 1-phosphate <=> D-Glucose 6-phosphate (R08639, EC 5.4.2.2). Catalysed by phosphomannomutase / phosphoglucomutase: algC_3.
* D-Glucono-1,5-lactone <=> D-Gluconic acid. D-Glucono-1,5-lactone + H2O <=> D-Gluconic acid (R01519, EC 3.1.1.17). Catalysed by gluconolactonase: ASALC70_03935.
* D-Glucose <=> D-Glucono-1,5-lactone. D-Glucose + Ubiquinone <=> D-Glucono-1,5-lactone + Ubiquinol (R06620, EC 1.1.5.2). Catalysed by quinoprotein glucose dehydrogenase: sldA_1 (ASALC70_01013).
* D-Glucose 6-phosphate <=> D-Fructose 6-phosphate (R00771, EC 5.3.1.9). Catalysed by glucose-6-phosphate isomerase: pgi.
* 1D-myo-Inositol 3-phosphate <=> myo-Inositol. 1D-myo-Inositol 3-phosphate + H2O <=> myo-Inositol + Orthophosphate (R01187, EC 3.1.3.25). Catalysed by myo-inositol-1(or 4)-monophosphatase: suhB (ASALC70_01293).
* L-Homoserine <=> O-Succinyl-L-homoserine. Succinyl-CoA + L-Homoserine <=> CoA + O-Succinyl-L-homoserine (R01777, EC 2.3.1.46). Catalysed by homoserine O-acetyltransferase/O-succinyltransferase: metX_1 (ASALC70_01801), metX_2 (ASALC70_02150).
* Succinate <=> Succinyl-CoA. ATP + Succinate + CoA <=> ADP + Orthophosphate + Succinyl-CoA (R00405, EC 6.2.1.5). Catalysed by succinyl-CoA synthetase alpha subunit: sucD (ASALC70_04283); succinyl-CoA synthetase beta subunit: sucC (ASALC70_04282).
* Succinate <=> Fumarate. Quinone + Succinate <=> Hydroquinone + Fumarate (R02164, EC 1.3.5.1). Catalysed by succinate dehydrogenase flavoprotein subunit: sdhA (ASALC70_04275); succinate dehydrogenase iron-sulfur subunit: sdhB_1 (ASALC70_03200), sdhB_2 (ASALC70_04276); succinate dehydrogenase cytochrome b subunit: sdhC (ASALC70_04273); succinate dehydrogenase membrane anchor subunit: sdhD (ASALC70_04274).
* L-Threonine <=> 2-Oxobutanoate. L-Threonine <=> 2-Oxobutanoate + Ammonia (R00996, EC 4.3.1.19). Catalysed by threonine dehydratase: ilvA_2.
* (2'S)-Deoxymyxol 2'-alpha-L-fucoside <=> (3R,2'S)-Myxol 2'-alpha-L-fucoside (R07556, EC 1.14.13.-). Catalysed by beta-carotene hydroxylase: ASALC70_01794.
* beta-Citronellol <=> (R)-(+)-Citronellal. beta-Citronellol + NAD+ <=> (R)-(+)-Citronellal + NADH + H+ (R10125, EC 1.1.1.-). Catalysed by citronellol/citronellal dehydrogenase: fadH_2 (ASALC70_04034); citronellol/citronellal dehydrogenase: ycdF_1 (ASALC70_01424).
* Links Echinenone and 3'-Hydroxyechinenone. Echinenone + 2 Reduced ferredoxin + H+ + Oxygen <=> 3'-Hydroxyechinenone + 2 Oxidized ferredoxin + H2O (R07561, EC 1.14.13.-). Catalysed by beta-carotene hydroxylase: ASALC70_01794.
* Penicillin <=> Penicilloic acid. Penicillin + H2O <=> Penicilloic acid (R06363, EC 3.5.2.6). Catalysed by beta-lactamase class A: blaP (ASALC70_01895).
* Fe-coproporphyrin III <=> Coproporphyrin III. Fe-coproporphyrin III + 2 H+ <=> Coproporphyrin III + Fe2+ (R11329, EC 4.99.1.9). Catalysed by protoporphyrin/coproporphyrin ferrochelatase: hemH.
* Aminofructose 6-phosphate <=> Iminoerythrose 4-phosphate. Aminofructose 6-phosphate + D-Ribose 5-phosphate <=> Iminoerythrose 4-phosphate + Sedoheptulose 7-phosphate (R06590, EC 2.2.1.1). Catalysed by transketolase: tktA.
* AMP <=> ADP. ATP + AMP <=> 2 ADP (R00127, EC 2.7.4.3). Catalysed by adenylate kinase: adk (ASALC70_03852).
* IMP <=> 1-(5'-Phosphoribosyl)-5-formamido-4-imidazolecarboxamide. IMP + H2O <=> 1-(5'-Phosphoribosyl)-5-formamido-4-imidazolecarboxamide (R01127, EC 3.5.4.10). Catalysed by phosphoribosylaminoimidazolecarboxamide formyltransferase / IMP cyclohydrolase: purH (ASALC70_03274).
* IMP <=> Xanthosine 5'-phosphate. IMP + NAD+ + H2O <=> Xanthosine 5'-phosphate + NADH + H+ (R01130, EC 1.1.1.205). Catalysed by IMP dehydrogenase: guaB_2 (ASALC70_03484).
* Xanthosine 5'-phosphate <=> Xanthosine. Xanthosine 5'-phosphate + H2O <=> Xanthosine + Orthophosphate (R02719, EC 3.1.3.5). Catalysed by 5'-nucleotidase: ASALC70_00046; 5'/3'-nucleotidase: surE (ASALC70_03973); 5'-nucleotidase / UDP-sugar diphosphatase: yfkN (ASALC70_00914), ASALC70_03044.
* Sulfate <=> Adenylyl sulfate. ATP + Sulfate <=> Diphosphate + Adenylyl sulfate (R00529, EC 2.7.7.4). Catalysed by sulfate adenylyltransferase: sat (ASALC70_01200).
* Ethanol <=> Acetaldehyde. Ethanol + NAD+ <=> Acetaldehyde + NADH + H+ (R00754, EC 1.1.1.1). Catalysed by S-(hydroxymethyl)glutathione dehydrogenase / alcohol dehydrogenase: frmA (ASALC70_02120); alcohol dehydrogenase, propanol-preferring: ASALC70_03954.
* 5-Phosphoribosylamine <=> 5-Phospho-alpha-D-ribose 1-diphosphate. 5-Phosphoribosylamine + Diphosphate + L-Glutamate <=> L-Glutamine + 5-Phospho-alpha-D-ribose 1-diphosphate + H2O (R01072, EC 2.4.2.14). Catalysed by amidophosphoribosyltransferase: purF (ASALC70_04329).
* L-Leucine <=> 4-Methyl-2-oxopentanoate. L-Leucine + 2-Oxoglutarate <=> 4-Methyl-2-oxopentanoate + L-Glutamate (R01090, EC 2.6.1.42). Catalysed by branched-chain amino acid aminotransferase: ilvE_1.
* Butanoyl-CoA <=> Crotonoyl-CoA. Butanoyl-CoA + FAD <=> FADH2 + Crotonoyl-CoA (R01175, EC 1.3.8.7). Catalysed by acyl-CoA dehydrogenase: bbsG_1 (ASALC70_01912), bcd (ASALC70_03721), acrC_2 (ASALC70_03930), bbsG_2 (ASALC70_03970), mmgC_8 (ASALC70_04118).
* Apo-[acyl-carrier protein] <=> Acyl-carrier protein. CoA + Apo-[acyl-carrier protein] <=> Adenosine 3',5'-bisphosphate + Acyl-carrier protein (R01625, EC 2.7.8.7). Catalysed by enterobactin synthetase component D / holo-[acyl-carrier protein] synthase: entD.
* (S)-3-Hydroxybutanoyl-CoA <=> Acetoacetyl-CoA. (S)-3-Hydroxybutanoyl-CoA + NAD+ <=> Acetoacetyl-CoA + NADH + H+ (R01975, EC 1.1.1.35). Catalysed by 3-hydroxyacyl-CoA dehydrogenase / enoyl-CoA hydratase / 3-hydroxybutyryl-CoA epimerase: fadJ (ASALC70_00435); 3-hydroxyacyl-CoA dehydrogenase / enoyl-CoA hydratase / 3-hydroxybutyryl-CoA epimerase / enoyl-CoA isomerase: fadB_2 (ASALC70_03795).
* N-Acetylornithine <=> N-Acetyl-L-glutamate 5-semialdehyde. N-Acetylornithine + 2-Oxoglutarate <=> N-Acetyl-L-glutamate 5-semialdehyde + L-Glutamate (R02283, EC 2.6.1.11). Catalysed by acetylornithine/N-succinyldiaminopimelate aminotransferase: argD (ASALC70_00901).
* Long-chain acyl-CoA <=> Long-chain alcohol. Long-chain acyl-CoA + 2 NADPH + 2 H+ <=> Long-chain alcohol + 2 NADP+ + CoA (R10104, EC 1.2.1.84). Catalysed by alcohol-forming fatty acyl-CoA reductase: acr1_2 (ASALC70_01438).
* Long-chain alcohol <=> Wax ester. Long-chain acyl-CoA + Long-chain alcohol <=> CoA + Wax ester (R13459, EC 2.3.1.75). Catalysed by wax synthase / diacylglycerol O-acyltransferase: wax-dgaT.
* (S)-3-Hydroxybutanoyl-CoA <=> Crotonoyl-CoA. (S)-3-Hydroxybutanoyl-CoA <=> Crotonoyl-CoA + H2O (R03026, EC 4.2.1.17). Catalysed by 3-hydroxyacyl-CoA dehydrogenase / enoyl-CoA hydratase / 3-hydroxybutyryl-CoA epimerase: fadJ; 3-hydroxyacyl-CoA dehydrogenase / enoyl-CoA hydratase / 3-hydroxybutyryl-CoA epimerase / enoyl-CoA isomerase: fadB_2.
* (S)-2-Methylbutanoyl-CoA <=> 2-Methylbut-2-enoyl-CoA. (S)-2-Methylbutanoyl-CoA + Acceptor <=> 2-Methylbut-2-enoyl-CoA + Reduced acceptor (R03172, EC 1.3.8.7). Catalysed by acyl-CoA dehydrogenase: bbsG_1, bcd, acrC_2, bbsG_2, mmgC_8.
* 5-Phosphoribosylamine <=> 5'-Phosphoribosylglycinamide. ATP + 5-Phosphoribosylamine + Glycine <=> ADP + Orthophosphate + 5'-Phosphoribosylglycinamide (R04144, EC 6.3.4.13). Catalysed by phosphoribosylamine---glycine ligase: purD (ASALC70_03273).
* 5'-Phosphoribosylglycinamide <=> 5'-Phosphoribosyl-N-formylglycinamide. 10-Formyltetrahydrofolate + 5'-Phosphoribosylglycinamide <=> Tetrahydrofolate + 5'-Phosphoribosyl-N-formylglycinamide (R04325, EC 2.1.2.2). Catalysed by phosphoribosylglycinamide formyltransferase 1: purN (ASALC70_00445).
* 5'-Phosphoribosyl-N-formylglycinamide <=> 2-(Formamido)-N1-(5'-phosphoribosyl)acetamidine. ATP + 5'-Phosphoribosyl-N-formylglycinamide + L-Glutamine + H2O <=> ADP + Orthophosphate + 2-(Formamido)-N1-(5'-phosphoribosyl)acetamidine + L-Glutamate (R04463, EC 6.3.5.3). Catalysed by phosphoribosylformylglycinamidine synthase: purL (ASALC70_03629).
* 2-(Formamido)-N1-(5'-phosphoribosyl)acetamidine <=> Aminoimidazole ribotide. ATP + 2-(Formamido)-N1-(5'-phosphoribosyl)acetamidine <=> ADP + Orthophosphate + Aminoimidazole ribotide (R04208, EC 6.3.3.1). Catalysed by phosphoribosylformylglycinamidine cyclo-ligase: purM (ASALC70_00444).
* Aminoimidazole ribotide <=> 5-Carboxyamino-1-(5-phospho-D-ribosyl)imidazole. ATP + Aminoimidazole ribotide + HCO3- <=> ADP + Orthophosphate + 5-Carboxyamino-1-(5-phospho-D-ribosyl)imidazole (R07404, EC 6.3.4.18). Catalysed by 5-(carboxyamino)imidazole ribonucleotide synthase: purK (ASALC70_02212).
* 5-Carboxyamino-1-(5-phospho-D-ribosyl)imidazole <=> 1-(5-Phospho-D-ribosyl)-5-amino-4-imidazolecarboxylate (R07405, EC 5.4.99.18). Catalysed by 5-(carboxyamino)imidazole ribonucleotide mutase: purE (ASALC70_02213).
* 1-(5-Phospho-D-ribosyl)-5-amino-4-imidazolecarboxylate <=> 1-(5'-Phosphoribosyl)-5-amino-4-(N-succinocarboxamide)-imidazole. ATP + 1-(5-Phospho-D-ribosyl)-5-amino-4-imidazolecarboxylate + L-Aspartate <=> ADP + Orthophosphate + 1-(5'-Phosphoribosyl)-5-amino-4-(N-succinocarboxamide)-imidazole (R04591, EC 6.3.2.6). Catalysed by phosphoribosylaminoimidazole-succinocarboxamide synthase: purC (ASALC70_00828).
* 1-(5'-Phosphoribosyl)-5-amino-4-(N-succinocarboxamide)-imidazole <=> 1-(5'-Phosphoribosyl)-5-amino-4-imidazolecarboxamide. 1-(5'-Phosphoribosyl)-5-amino-4-(N-succinocarboxamide)-imidazole <=> Fumarate + 1-(5'-Phosphoribosyl)-5-amino-4-imidazolecarboxamide (R04559, EC 4.3.2.2). Catalysed by adenylosuccinate lyase: purB (ASALC70_04431).
* 1-(5'-Phosphoribosyl)-5-amino-4-imidazolecarboxamide <=> 1-(5'-Phosphoribosyl)-5-formamido-4-imidazolecarboxamide. 10-Formyltetrahydrofolate + 1-(5'-Phosphoribosyl)-5-amino-4-imidazolecarboxamide <=> Tetrahydrofolate + 1-(5'-Phosphoribosyl)-5-formamido-4-imidazolecarboxamide (R04560, EC 2.1.2.3). Catalysed by phosphoribosylaminoimidazolecarboxamide formyltransferase / IMP cyclohydrolase: purH.
* 5'-Phosphoribosylglycinamide <=> 5'-Phosphoribosyl-N-formylglycinamide. Formate + ATP + 5'-Phosphoribosylglycinamide <=> ADP + Orthophosphate + 5'-Phosphoribosyl-N-formylglycinamide (R06974, EC 6.3.1.21). Catalysed by phosphoribosylglycinamide formyltransferase 2: purT (ASALC70_03625).
* (2S,3S)-3-Hydroxy-2-methylbutanoyl-CoA <=> 2-Methylacetoacetyl-CoA. (2S,3S)-3-Hydroxy-2-methylbutanoyl-CoA + NAD+ <=> 2-Methylacetoacetyl-CoA + NADH + H+ (R04203, EC 1.1.1.35). Catalysed by 3-hydroxyacyl-CoA dehydrogenase / enoyl-CoA hydratase / 3-hydroxybutyryl-CoA epimerase: fadJ; 3-hydroxyacyl-CoA dehydrogenase / enoyl-CoA hydratase / 3-hydroxybutyryl-CoA epimerase / enoyl-CoA isomerase: fadB_2.
* (2S,3S)-3-Hydroxy-2-methylbutanoyl-CoA <=> 2-Methylbut-2-enoyl-CoA. (2S,3S)-3-Hydroxy-2-methylbutanoyl-CoA <=> 2-Methylbut-2-enoyl-CoA + H2O (R04204, EC 4.2.1.17). Catalysed by 3-hydroxyacyl-CoA dehydrogenase / enoyl-CoA hydratase / 3-hydroxybutyryl-CoA epimerase: fadJ; 3-hydroxyacyl-CoA dehydrogenase / enoyl-CoA hydratase / 3-hydroxybutyryl-CoA epimerase / enoyl-CoA isomerase: fadB_2.
* 2-Octaprenyl-6-methoxy-1,4-benzoquinone <=> 2-Octaprenyl-3-methyl-6-methoxy-1,4-benzoquinone. 2-Octaprenyl-6-methoxy-1,4-benzoquinone + S-Adenosyl-L-methionine <=> 2-Octaprenyl-3-methyl-6-methoxy-1,4-benzoquinone + S-Adenosyl-L-homocysteine (R04990). Catalysed by demethylmenaquinone methyltransferase / 2-methoxy-6-polyprenyl-1,4-benzoquinol methylase: ubiE.
* 2-Octaprenyl-3-methyl-5-hydroxy-6-methoxy-1,4-benzoquinone <=> Ubiquinone-8. 2-Octaprenyl-3-methyl-5-hydroxy-6-methoxy-1,4-benzoquinone + S-Adenosyl-L-methionine <=> Ubiquinone-8 + S-Adenosyl-L-homocysteine (R05614, EC 2.1.1.64). Catalysed by 2-polyprenyl-6-hydroxyphenyl methylase / 3-demethylubiquinone-9 3-methyltransferase: ubiG.
* Enzyme N6-(dihydrolipoyl)lysine + NAD+ <=> Enzyme N6-(lipoyl)lysine + NADH + H+ (R07618, EC 1.8.1.4). Catalysed by dihydrolipoyl dehydrogenase: lpd_2.

## Other genes on the map
* glpE_3 (ASALC70_03398): Thiosulfate sulfurtransferase GlpE [K02439; EC 2.8.1.1]
* plsX (ASALC70_00353): Phosphate acyltransferase [K03621; EC 2.3.1.274]
* ramA_2 (ASALC70_00379): (R)-stereoselective amidase [K12251; EC 3.5.1.53]

## Modules complete in this genome
* Valine/isoleucine biosynthesis, pyruvate => valine / 2-oxobutanoate => isoleucine (M00019)
* Shikimate pathway, phosphoenolpyruvate + erythrose-4P => chorismate (M00022)
* Tryptophan biosynthesis, chorismate => tryptophan (M00023)
* Riboflavin biosynthesis, plants and bacteria, GTP => riboflavin/FMN/FAD (M00125)
* Histidine biosynthesis, PRPP => histidine (M00026)
* Glyoxylate cycle (M00012)
* Ubiquinone biosynthesis, prokaryotes, chorismate (+ polyprenyl-PP) => ubiquinol (M00117)
* Pantothenate biosynthesis, valine/L-aspartate => pantothenate (M00119)
* Heme biosynthesis, plants and bacteria, glutamate => heme (M00121)
* Leucine biosynthesis, 2-oxoisovalerate => 2-oxoisocaproate (M00432)

## Related pathways
* Glycolysis / Gluconeogenesis; Citrate cycle (TCA cycle); Pentose phosphate pathway; Ascorbate and aldarate metabolism; Mycolic acid biosynthesis; Ubiquinone and other terpenoid-quinone biosynthesis; Arginine biosynthesis; Purine metabolism; Alanine, aspartate and glutamate metabolism; Glycine, serine and threonine metabolism; Monobactam biosynthesis; Cysteine and methionine metabolism; Valine, leucine and isoleucine degradation; Valine, leucine and isoleucine biosynthesis; Lysine biosynthesis; Carbapenem biosynthesis; Histidine metabolism; Tryptophan metabolism; Phenylalanine, tyrosine and tryptophan biosynthesis; Novobiocin biosynthesis; Cyanoamino acid metabolism; Starch and sucrose metabolism; Streptomycin biosynthesis; Glycerophospholipid metabolism; alpha-Linolenic acid metabolism; Glyoxylate and dicarboxylate metabolism; Butanoate metabolism; Riboflavin metabolism; Pantothenate and CoA biosynthesis; Porphyrin metabolism; Terpenoid backbone biosynthesis; Carotenoid biosynthesis; Biosynthesis of various plant secondary metabolites
